A KEGG organism pathway
Organism: Corynebacterium sphenisci (Prokaryotes > Bacteria > Actinomycetota > Corynebacterium)
Projected from a reference pathway through KEGG orthologs, so not all of it need apply to this organism.

Reaction sequence 1:
Step 1: beta-D-Glucose 6-phosphate <=> D-Glucono-1,5-lactone 6-phosphate. beta-D-Glucose 6-phosphate + NADP+ <=> D-Glucono-1,5-lactone 6-phosphate + NADPH + H+ (R02736, EC 1.1.1.363, 1.1.1.49). Catalysed by glucose-6-phosphate 1-dehydrogenase: CSPHI_06405. Alternatively: beta-D-Glucose 6-phosphate + NAD+ <=> D-Glucono-1,5-lactone 6-phosphate + NADH + H+ (R10907, EC 1.1.1.363). Catalysed by glucose-6-phosphate 1-dehydrogenase: CSPHI_06405.
Step 2: D-Glucono-1,5-lactone 6-phosphate <=> 6-Phospho-D-gluconate. D-Glucono-1,5-lactone 6-phosphate + H2O <=> 6-Phospho-D-gluconate (R02035, EC 3.1.1.31). Catalysed by 6-phosphogluconolactonase: CSPHI_06395.
Step 3: 6-Phospho-D-gluconate <=> D-Ribulose 5-phosphate. 6-Phospho-D-gluconate + NADP+ <=> D-Ribulose 5-phosphate + CO2 + NADPH + H+ (R01528, EC 1.1.1.44). Catalysed by 6-phosphogluconate dehydrogenase: CSPHI_06910. Alternatively: 6-Phospho-D-gluconate + NAD+ <=> D-Ribulose 5-phosphate + CO2 + NADH + H+ (R10221, EC 1.1.1.343). Catalysed by 6-phosphogluconate dehydrogenase: CSPHI_06910.
Step 4: D-Ribulose 5-phosphate <=> D-Xylulose 5-phosphate (R01529, EC 5.1.3.1). Catalysed by ribulose-phosphate 3-epimerase: CSPHI_06320.
Step 5: From the product of step 3: D-Ribulose 5-phosphate <=> D-Ribose 5-phosphate. D-Ribose 5-phosphate <=> D-Ribulose 5-phosphate (R01056, EC 5.3.1.6). Catalysed by ribose 5-phosphate isomerase B: CSPHI_03200.
Step 6: D-Ribose 5-phosphate + D-Xylulose 5-phosphate <=> Sedoheptulose 7-phosphate + D-Glyceraldehyde 3-phosphate. Sedoheptulose 7-phosphate + D-Glyceraldehyde 3-phosphate <=> D-Ribose 5-phosphate + D-Xylulose 5-phosphate (R01641, EC 2.2.1.1). Catalysed by transketolase: CSPHI_06415.
Step 7: Sedoheptulose 7-phosphate + D-Glyceraldehyde 3-phosphate <=> D-Erythrose 4-phosphate + D-Fructose 6-phosphate (R08575, EC 2.2.1.2). Catalysed by transaldolase: CSPHI_06410.
Step 8: D-Erythrose 4-phosphate + D-Xylulose 5-phosphate <=> D-Fructose 6-phosphate + D-Glyceraldehyde 3-phosphate. D-Fructose 6-phosphate + D-Glyceraldehyde 3-phosphate <=> D-Erythrose 4-phosphate + D-Xylulose 5-phosphate (R01067, EC 2.2.1.1). Catalysed by transketolase: CSPHI_06415.
Step 9: D-Fructose 6-phosphate <=> alpha-D-Glucose 6-phosphate. alpha-D-Glucose 6-phosphate <=> D-Fructose 6-phosphate (R13199, EC 5.3.1.9). Catalysed by glucose-6-phosphate isomerase: CSPHI_02480.
Step 10: alpha-D-Glucose 6-phosphate <=> beta-D-Glucose 6-phosphate (R02739, EC 5.3.1.9). Catalysed by glucose-6-phosphate isomerase: CSPHI_02480.

Reaction sequence 2:
Step 1: Acetyl-CoA <=> Acetyl phosphate. Acetyl-CoA + Orthophosphate <=> CoA + Acetyl phosphate (R00230, EC 2.3.1.8). Catalysed by phosphate acetyltransferase: CSPHI_11045.
Step 2: Acetyl phosphate <=> Acetate. ATP + Acetate <=> ADP + Acetyl phosphate (R00315, EC 2.7.2.1). Catalysed by acetate kinase: CSPHI_11040.

Reaction sequence 3:
Step 1: Phosphoenolpyruvate + CO2 <=> Oxaloacetate. Orthophosphate + Oxaloacetate <=> H2O + Phosphoenolpyruvate + CO2 (R00345, EC 4.1.1.31). Catalysed by phosphoenolpyruvate carboxylase: CSPHI_06385.
Step 2: Oxaloacetate <=> (S)-Malate. (S)-Malate + NAD+ <=> Oxaloacetate + NADH + H+ (R00342, EC 1.1.1.37). Catalysed by malate dehydrogenase: CSPHI_03270.

Reaction sequence 4 (genes listed for only part of it):
Step 1: CO2 + D-Ribulose 1,5-bisphosphate <=> 3-Phospho-D-glycerate. Reaction R00024. No gene is listed for this step.
Step 2: 3-Phospho-D-glycerate <=> 3-Phospho-D-glyceroyl phosphate. ATP + 3-Phospho-D-glycerate <=> ADP + 3-Phospho-D-glyceroyl phosphate (R01512, EC 2.7.2.3). Catalysed by phosphoglycerate kinase: pgk (CSPHI_06375).
Step 3: 3-Phospho-D-glyceroyl phosphate <=> D-Glyceraldehyde 3-phosphate. D-Glyceraldehyde 3-phosphate + Orthophosphate + NAD+ <=> 3-Phospho-D-glyceroyl phosphate + NADH + H+ (R01061, EC 1.2.1.12). Catalysed by glyceraldehyde 3-phosphate dehydrogenase (phosphorylating): CSPHI_06370, CSPHI_09135.
Step 4: D-Glyceraldehyde 3-phosphate <=> Glycerone phosphate (R01015, EC 5.3.1.1). Catalysed by triosephosphate isomerase (TIM): CSPHI_06380.
Step 5: D-Glyceraldehyde 3-phosphate + Glycerone phosphate <=> D-Fructose 1,6-bisphosphate. D-Fructose 1,6-bisphosphate <=> Glycerone phosphate + D-Glyceraldehyde 3-phosphate (R01068, EC 4.1.2.13). Catalysed by fructose-bisphosphate aldolase, class II: CSPHI_11235.
Step 6: D-Fructose 1,6-bisphosphate <=> D-Fructose 6-phosphate. D-Fructose 1,6-bisphosphate + H2O <=> D-Fructose 6-phosphate + Orthophosphate (R00762, EC 3.1.3.11). Catalysed by fructose-1,6-bisphosphatase II: glpX (CSPHI_08910).
Step 7: D-Fructose 6-phosphate + D-Glyceraldehyde 3-phosphate <=> D-Erythrose 4-phosphate + D-Xylulose 5-phosphate. Reaction R01067 (CSPHI_06415), as in step 8 of reaction sequence 1.
Step 8: D-Erythrose 4-phosphate + Glycerone phosphate <=> Sedoheptulose 1,7-bisphosphate. Sedoheptulose 1,7-bisphosphate <=> Glycerone phosphate + D-Erythrose 4-phosphate (R01829, EC 4.1.2.13). Catalysed by fructose-bisphosphate aldolase, class II: CSPHI_11235.
Step 9: From the product of step 7: D-Erythrose 4-phosphate + D-Fructose 6-phosphate <=> Sedoheptulose 7-phosphate + D-Glyceraldehyde 3-phosphate. Reaction R08575 (CSPHI_06410), as in step 7 of reaction sequence 1.
Step 10: From the product of step 8: Sedoheptulose 1,7-bisphosphate <=> Sedoheptulose 7-phosphate. Reaction R01845. No gene is listed for this step.
Step 11: Sedoheptulose 7-phosphate + D-Glyceraldehyde 3-phosphate <=> D-Ribose 5-phosphate + D-Xylulose 5-phosphate. Reaction R01641 (CSPHI_06415), as in step 6 of reaction sequence 1.
Step 12: D-Ribose 5-phosphate <=> D-Ribulose 5-phosphate. Reaction R01056 (CSPHI_03200), as in step 5 of reaction sequence 1.
Step 13: From the product of step 11: D-Xylulose 5-phosphate <=> D-Ribulose 5-phosphate. Reaction R01529 (CSPHI_06320), as in step 4 of reaction sequence 1.
Step 14: D-Ribulose 5-phosphate <=> D-Ribulose 1,5-bisphosphate. Reaction R01523. No gene is listed for this step.

Reaction sequence 5 (genes listed for only part of it):
Step 1: Oxaloacetate + Propanoyl-CoA <=> 2-Methylcitrate. Reaction R00931. No gene is listed for this step.
Step 2: 2-Methylcitrate <=> 2-Methyl-trans-aconitate. Reaction R11263. No gene is listed for this step.
Step 3: 2-Methyl-trans-aconitate <=> (Z)-But-2-ene-1,2,3-tricarboxylate. Reaction R11264. No gene is listed for this step.
- Alternative to steps 2-3: 2-Methylcitrate <=> (Z)-But-2-ene-1,2,3-tricarboxylate. 2-Methylcitrate <=> (Z)-But-2-ene-1,2,3-tricarboxylate + H2O (R04424, EC 4.2.1.79). Catalysed by 2-methylcitrate dehydratase: CSPHI_04620.
Step 4: (Z)-But-2-ene-1,2,3-tricarboxylate <=> (2S,3R)-3-Hydroxybutane-1,2,3-tricarboxylate. (2S,3R)-3-Hydroxybutane-1,2,3-tricarboxylate <=> (Z)-But-2-ene-1,2,3-tricarboxylate + H2O (R04425, EC 4.2.1.99). Catalysed by aconitate hydratase A / 2-methylisocitrate dehydratase: acnA (CSPHI_06515).
Step 5: (2S,3R)-3-Hydroxybutane-1,2,3-tricarboxylate <=> Succinate. (2S,3R)-3-Hydroxybutane-1,2,3-tricarboxylate <=> Pyruvate + Succinate (R00409, EC 4.1.3.30). Catalysed by isocitrate/methylisocitrate lyase: CSPHI_00995.
Step 6: Succinate <=> Fumarate. Quinone + Succinate <=> Hydroquinone + Fumarate (R02164, EC 1.3.5.1). Catalysed by succinate dehydrogenase flavoprotein subunit: sdhA (CSPHI_01020); succinate dehydrogenase iron-sulfur subunit: CSPHI_01025; succinate dehydrogenase cytochrome b subunit: CSPHI_01015.
Step 7: Fumarate <=> (S)-Malate. (S)-Malate <=> Fumarate + H2O (R01082, EC 4.2.1.2). Catalysed by fumarate hydratase, class II: aspA (CSPHI_08920).
Step 8: (S)-Malate <=> Oxaloacetate. Reaction R00342 (CSPHI_03270), as in step 2 of reaction sequence 3. Alternatively: (S)-Malate + Quinone <=> Oxaloacetate + Hydroquinone (R00361, EC 1.1.5.4). Catalysed by malate dehydrogenase (quinone): CSPHI_05400.

Reaction sequence 6 (genes listed for only part of it):
Step 1: Nitrate <=> Nitrite. Nitrite + Acceptor + H2O <=> Nitrate + Reduced acceptor (R00798, EC 1.7.99.-). Catalysed by nitrate reductase / nitrite oxidoreductase, alpha subunit: CSPHI_07420; nitrate reductase / nitrite oxidoreductase, beta subunit: narY (CSPHI_07425); nitrate reductase gamma subunit: CSPHI_07435.
Step 2: Nitrite <=> Nitric oxide. Nitric oxide + H2O + Ferricytochrome c <=> Nitrite + Ferrocytochrome c + H+ (R00783, EC 1.7.2.1). Catalysed by nitrite reductase (NO-forming): CSPHI_00320. Alternatively: Nitric oxide + H2O + Oxidized azurin <=> Nitrite + Reduced azurin + H+ (R00785, EC 1.7.2.1). Catalysed by nitrite reductase (NO-forming): CSPHI_00320.
Step 3: Nitric oxide <=> Nitrous oxide. 2 Nitric oxide + 2 Ferrocytochrome c + 2 H+ <=> Nitrous oxide + 2 Ferricytochrome c + H2O (R00294, EC 1.7.2.5). Catalysed by nitric oxide reductase subunit B: CSPHI_08815.
Step 4: Nitrous oxide <=> Nitrogen. Reaction R02804. No gene is listed for this step.

Reaction sequence 7 (genes listed for only part of it):
Step 1: Sulfate <=> Adenylyl sulfate. ATP + Sulfate <=> Diphosphate + Adenylyl sulfate (R00529, EC 2.7.7.4). Catalysed by sulfate adenylyltransferase subunit 1: CSPHI_11060; sulfate adenylyltransferase subunit 2: CSPHI_11065.
Step 2: Adenylyl sulfate <=> 3'-Phosphoadenylyl sulfate. Reaction R00509. No gene is listed for this step.
Step 3: 3'-Phosphoadenylyl sulfate <=> Sulfite. Thioredoxin + 3'-Phosphoadenylyl sulfate <=> Thioredoxin disulfide + Sulfite + Adenosine 3',5'-bisphosphate (R02021, EC 1.8.4.8). Catalysed by phosphoadenosine phosphosulfate reductase: CSPHI_11070.
Step 4: Sulfite <=> Hydrogen sulfide. Hydrogen sulfide + 6 Oxidized ferredoxin + 3 H2O <=> Sulfite + 6 Reduced ferredoxin + 6 H+ (R00859, EC 1.8.7.1). Catalysed by sulfite reductase (ferredoxin): CSPHI_11080.

Further reactions:
- Acetyl-CoA <=> Malonyl-CoA. ATP + Acetyl-CoA + HCO3- <=> ADP + Orthophosphate + Malonyl-CoA (R00742, EC 6.4.1.2). Catalysed by acetyl-CoA/propionyl-CoA/long-chain acyl-CoA carboxylase, biotin carboxylase, biotin carboxyl carrier protein: CSPHI_09655.
- 3-Hydroxypropionyl-CoA <=> Propenoyl-CoA. 3-Hydroxypropionyl-CoA <=> Propenoyl-CoA + H2O (R03045, EC 4.2.1.17). Catalysed by enoyl-CoA hydratase: CSPHI_09915; 3-hydroxyacyl-CoA dehydrogenase / enoyl-CoA hydratase / 3-hydroxybutyryl-CoA epimerase: CSPHI_11510.
- Propanoyl-CoA <=> (S)-Methylmalonyl-CoA. ATP + Propanoyl-CoA + HCO3- <=> ADP + Orthophosphate + (S)-Methylmalonyl-CoA (R01859, EC 6.4.1.3). Catalysed by acetyl-CoA/propionyl-CoA/long-chain acyl-CoA carboxylase, biotin carboxylase, biotin carboxyl carrier protein: CSPHI_09655; propionyl-CoA/long-chain acyl-CoA carboxylase carboxyl transferase subunit: CSPHI_09635; acyl-CoA carboxylase epsilon subunit: CSPHI_09640.
- (S)-Methylmalonyl-CoA <=> (R)-Methylmalonyl-CoA. (R)-Methylmalonyl-CoA <=> (S)-Methylmalonyl-CoA (R02765, EC 5.1.99.1). Catalysed by methylmalonyl-CoA/ethylmalonyl-CoA epimerase: CSPHI_04410.
- (R)-Methylmalonyl-CoA <=> Succinyl-CoA (R00833, EC 5.4.99.2). Catalysed by methylmalonyl-CoA mutase: CSPHI_06580, CSPHI_06585.
- Crotonoyl-CoA <=> (S)-3-Hydroxybutanoyl-CoA. (S)-3-Hydroxybutanoyl-CoA <=> Crotonoyl-CoA + H2O (R03026, EC 4.2.1.17). Catalysed by enoyl-CoA hydratase: CSPHI_09915; 3-hydroxyacyl-CoA dehydrogenase / enoyl-CoA hydratase / 3-hydroxybutyryl-CoA epimerase: CSPHI_11510.
- (S)-3-Hydroxybutanoyl-CoA <=> Acetoacetyl-CoA. (S)-3-Hydroxybutanoyl-CoA + NAD+ <=> Acetoacetyl-CoA + NADH + H+ (R01975, EC 1.1.1.35). Catalysed by 3-hydroxyacyl-CoA dehydrogenase / enoyl-CoA hydratase / 3-hydroxybutyryl-CoA epimerase: CSPHI_11510.
- Acetoacetyl-CoA <=> Acetyl-CoA. 2 Acetyl-CoA <=> CoA + Acetoacetyl-CoA (R00238, EC 2.3.1.9). Catalysed by acetyl-CoA C-acetyltransferase: CSPHI_02580, CSPHI_10190, CSPHI_11505.
- 2-Oxoglutarate <=> Isocitrate. Isocitrate + NADP+ <=> 2-Oxoglutarate + CO2 + NADPH + H+ (R00267, EC 1.1.1.42). Catalysed by isocitrate dehydrogenase: CSPHI_02345.
- Isocitrate <=> cis-Aconitate. Isocitrate <=> cis-Aconitate + H2O (R01900, EC 4.2.1.3). Catalysed by aconitate hydratase A / 2-methylisocitrate dehydratase: acnA.
- cis-Aconitate <=> Citrate. Citrate <=> cis-Aconitate + H2O (R01325, EC 4.2.1.3). Catalysed by aconitate hydratase A / 2-methylisocitrate dehydratase: acnA.
- (2S)-Ethylmalonyl-CoA <=> (2R)-Ethylmalonyl-CoA (R09979, EC 5.1.99.1). Catalysed by methylmalonyl-CoA/ethylmalonyl-CoA epimerase: CSPHI_04410.
- Oxaloacetate + Acetyl-CoA <=> Citrate. Citrate + CoA <=> Acetyl-CoA + H2O + Oxaloacetate (R00351, EC 2.3.3.1). Catalysed by citrate synthase: CSPHI_09800.
- Isocitrate <=> Oxalosuccinate. Isocitrate + NADP+ <=> Oxalosuccinate + NADPH + H+ (R01899, EC 1.1.1.42). Catalysed by isocitrate dehydrogenase: CSPHI_02345.
- Oxalosuccinate <=> 2-Oxoglutarate. Oxalosuccinate <=> 2-Oxoglutarate + CO2 (R00268, EC 1.1.1.42). Catalysed by isocitrate dehydrogenase: CSPHI_02345.
- 2-Oxoglutarate <=> L-Glutamate. L-Glutamate + NADP+ + H2O <=> 2-Oxoglutarate + Ammonia + NADPH + H+ (R00248, EC 1.4.1.13, 1.4.1.4). Catalysed by glutamate dehydrogenase (NADP+): CSPHI_07325; glutamate synthase (NADPH) large chain: CSPHI_00310; glutamate synthase (NADPH) small chain: gltD (CSPHI_00315).
- 5-Aminopentanoate <=> 5-Oxopentanoate. 5-Aminopentanoate + 2-Oxoglutarate <=> 5-Oxopentanoate + L-Glutamate (R02274, EC 2.6.1.48). Catalysed by 4-aminobutyrate aminotransferase / (S)-3-amino-2-methylpropionate transaminase / 5-aminovalerate transaminase: CSPHI_11295.
- 5-Oxopentanoate <=> Glutarate. 5-Oxopentanoate + NAD+ + H2O <=> Glutarate + NADH + H+ (R02401, EC 1.2.1.20). Catalysed by succinate-semialdehyde dehydrogenase / glutarate-semialdehyde dehydrogenase: CSPHI_02485, gabD2 (CSPHI_09040).
- Glutaryl-CoA <=> Crotonoyl-CoA. Glutaryl-CoA + Electron-transferring flavoprotein <=> Crotonoyl-CoA + Reduced electron-transferring flavoprotein + CO2 (R02488, EC 1.3.8.6). Catalysed by glutaryl-CoA dehydrogenase: CSPHI_11300.
- Glycine <=> L-Serine. 5,10-Methylenetetrahydrofolate + Glycine + H2O <=> Tetrahydrofolate + L-Serine (R00945, EC 2.1.2.1). Catalysed by glycine hydroxymethyltransferase: CSPHI_08980.
- D-Glycerate <=> 2-Phospho-D-glycerate. D-Glycerate + ATP <=> 2-Phospho-D-glycerate + ADP (R08572, EC 2.7.1.165). Catalysed by glycerate 2-kinase: CSPHI_07340.
- 2-Phospho-D-glycerate <=> Phosphoenolpyruvate. 2-Phospho-D-glycerate <=> Phosphoenolpyruvate + H2O (R00658, EC 4.2.1.11). Catalysed by enolase 1/2/3: eno (CSPHI_09075).
- 2-(1,2-Epoxy-1,2-dihydrophenyl)acetyl-CoA <=> 2-Oxepin-2(3H)-ylideneacetyl-CoA (R09837, EC 5.3.3.18). Catalysed by 2-(1,2-epoxy-1,2-dihydrophenyl)acetyl-CoA isomerase: CSPHI_08975.
- 3-Oxo-5,6-dehydrosuberyl-CoA <=> 5-Carboxy-2-pentenoyl-CoA. 3-Oxo-5,6-dehydrosuberyl-CoA + CoA <=> 5-Carboxy-2-pentenoyl-CoA + Acetyl-CoA (R09839, EC 2.3.1.223). Catalysed by 2-(1,2-epoxy-1,2-dihydrophenyl)acetyl-CoA isomerase: CSPHI_08975.
- 5-Carboxy-2-pentenoyl-CoA <=> (3S)-3-Hydroxyadipyl-CoA. 5-Carboxy-2-pentenoyl-CoA + H2O <=> (3S)-3-Hydroxyadipyl-CoA (R06942, EC 4.2.1.17). Catalysed by enoyl-CoA hydratase: CSPHI_09915; 3-hydroxyacyl-CoA dehydrogenase / enoyl-CoA hydratase / 3-hydroxybutyryl-CoA epimerase: CSPHI_11510.
- (3S)-3-Hydroxyadipyl-CoA <=> 3-Oxoadipyl-CoA. (3S)-3-Hydroxyadipyl-CoA + NAD+ <=> 3-Oxoadipyl-CoA + NADH + H+ (R06941, EC 1.1.1.157, 1.1.1.35). Catalysed by 3-hydroxybutyryl-CoA dehydrogenase: CSPHI_08725; 3-hydroxyacyl-CoA dehydrogenase / enoyl-CoA hydratase / 3-hydroxybutyryl-CoA epimerase: CSPHI_11510.
- 10-Formyltetrahydrofolate <=> 5,10-Methenyltetrahydrofolate. 5,10-Methenyltetrahydrofolate + H2O <=> 10-Formyltetrahydrofolate + H+ (R01655, EC 3.5.4.9). Catalysed by methylenetetrahydrofolate dehydrogenase (NADP+) / methenyltetrahydrofolate cyclohydrolase: CSPHI_02310.
- 5,10-Methenyltetrahydrofolate <=> 5,10-Methylenetetrahydrofolate. 5,10-Methylenetetrahydrofolate + NADP+ <=> 5,10-Methenyltetrahydrofolate + NADPH (R01220, EC 1.5.1.5). Catalysed by methylenetetrahydrofolate dehydrogenase (NADP+) / methenyltetrahydrofolate cyclohydrolase: CSPHI_02310.
- 5,10-Methylenetetrahydrofolate <=> 5-Methyltetrahydrofolate. 5-Methyltetrahydrofolate + NAD+ <=> 5,10-Methylenetetrahydrofolate + NADH + H+ (R07168, EC 1.5.1.54). Catalysed by methylenetetrahydrofolate reductase (NADH): CSPHI_07905.
- (2R)-3-Sulfolactate <=> 3-Sulfopyruvate. (2R)-3-Sulfolactate + NAD+ <=> 3-Sulfopyruvate + NADH + H+ (R07136, EC 1.1.1.37). Catalysed by malate dehydrogenase: CSPHI_03270.
- L-Aspartate <=> 4-Phospho-L-aspartate. ATP + L-Aspartate <=> ADP + 4-Phospho-L-aspartate (R00480, EC 2.7.2.4). Catalysed by aspartate kinase: CSPHI_00645.
- 4-Phospho-L-aspartate <=> L-Aspartate 4-semialdehyde. L-Aspartate 4-semialdehyde + Orthophosphate + NADP+ <=> 4-Phospho-L-aspartate + NADPH + H+ (R02291, EC 1.2.1.11). Catalysed by aspartate-semialdehyde dehydrogenase: CSPHI_00650.
- D-Fructose 6-phosphate <=> D-Fructose 1,6-bisphosphate. ATP + D-Fructose 6-phosphate <=> ADP + D-Fructose 1,6-bisphosphate (R00756, EC 2.7.1.11). Catalysed by ATP-dependent phosphofructokinase / diphosphate-dependent phosphofructokinase: CSPHI_04530.
- 2-Oxo-2,3-dihydrofuran-5-acetate <=> 3-Oxoadipate. 2-Oxo-2,3-dihydrofuran-5-acetate + H2O <=> 3-Oxoadipate (R02991, EC 3.1.1.24). Catalysed by 3-oxoadipate enol-lactonase: CSPHI_08960.
- Nitrate <=> Nitrite. Nitrate + Hydroquinone <=> Nitrite + Quinone + H2O (R09497, EC 1.7.5.1). Catalysed by nitrate reductase / nitrite oxidoreductase, alpha subunit: CSPHI_07420; nitrate reductase / nitrite oxidoreductase, beta subunit: narY; nitrate reductase gamma subunit: CSPHI_07435.
- Succinate <=> Succinyl-CoA. Succinyl-CoA + Acetate <=> Acetyl-CoA + Succinate (R10343, EC 2.8.3.18). Catalysed by succinyl-CoA:acetate CoA-transferase: CSPHI_04630.
- (S)-Malate <=> Glyoxylate. (S)-Malate + CoA <=> Acetyl-CoA + H2O + Glyoxylate (R00472, EC 2.3.3.9). Catalysed by malate synthase: CSPHI_01000.
- Pyruvate <=> Phosphoenolpyruvate. ATP + Pyruvate <=> ADP + Phosphoenolpyruvate (R00200, EC 2.7.1.40). Catalysed by pyruvate kinase: CSPHI_07450, CSPHI_11810.
- Pyruvate <=> Acetyl-CoA. Pyruvate + CoA + NAD+ <=> Acetyl-CoA + CO2 + NADH + H+ (R00209, EC 1.2.1.104). Catalysed by dihydrolipoyl dehydrogenase: CSPHI_00975; pyruvate dehydrogenase E2 component (dihydrolipoyllysine-residue acetyltransferase): CSPHI_08070.
- Succinate semialdehyde <=> Succinate. Succinate semialdehyde + NAD+ + H2O <=> Succinate + NADH + H+ (R00713, EC 1.2.1.16). Catalysed by succinate-semialdehyde dehydrogenase / glutarate-semialdehyde dehydrogenase: CSPHI_02485, gabD2.
- Succinate semialdehyde <=> Succinate. Succinate semialdehyde + NADP+ + H2O <=> Succinate + NADPH + H+ (R00714, EC 1.2.1.16, 1.2.1.79). Catalysed by succinate-semialdehyde dehydrogenase / glutarate-semialdehyde dehydrogenase: CSPHI_02485, gabD2.
- (S)-3-Hydroxybutanoyl-CoA <=> Acetoacetyl-CoA. (S)-3-Hydroxybutanoyl-CoA + NADP+ <=> Acetoacetyl-CoA + NADPH + H+ (R01976, EC 1.1.1.157). Catalysed by 3-hydroxybutyryl-CoA dehydrogenase: CSPHI_08725.
- Oxaloacetate <=> Phosphoenolpyruvate. GTP + Oxaloacetate <=> GDP + Phosphoenolpyruvate + CO2 (R00431, EC 4.1.1.32). Catalysed by phosphoenolpyruvate carboxykinase (GTP): CSPHI_11215, CSPHI_11565.
- Oxaloacetate <=> Phosphoenolpyruvate. ITP + Oxaloacetate <=> IDP + Phosphoenolpyruvate + CO2 (R00726, EC 4.1.1.32). Catalysed by phosphoenolpyruvate carboxykinase (GTP): CSPHI_11215, CSPHI_11565.
- L-Glutamate <=> L-Glutamine. 2 L-Glutamate + NADP+ <=> L-Glutamine + 2-Oxoglutarate + NADPH + H+ (R00114, EC 1.4.1.13). Catalysed by glutamate synthase (NADPH) large chain: CSPHI_00310; glutamate synthase (NADPH) small chain: gltD.
- 2-Oxoglutarate <=> Succinyl-CoA. 2-Oxoglutarate + CoA + NAD+ <=> Succinyl-CoA + CO2 + NADH + H+ (R08549, EC 1.2.1.105). Catalysed by dihydrolipoyl dehydrogenase: CSPHI_00975; multifunctional 2-oxoglutarate metabolism enzyme: kgd (CSPHI_04070).
- 4-Aminobutanoate <=> Succinate semialdehyde. 4-Aminobutanoate + 2-Oxoglutarate <=> Succinate semialdehyde + L-Glutamate (R01648, EC 2.6.1.19). Catalysed by 4-aminobutyrate aminotransferase / (S)-3-amino-2-methylpropionate transaminase / 5-aminovalerate transaminase: CSPHI_11295.
- L-Glutamate <=> L-Glutamyl-tRNA(Glu). tRNA(Glu) + L-Glutamate + ATP <=> L-Glutamyl-tRNA(Glu) + Diphosphate + AMP (R05578, EC 6.1.1.17). Catalysed by glutamyl-tRNA synthetase: CSPHI_00535, CSPHI_04700.
- L-Glutamyl-tRNA(Glu) <=> (S)-4-Amino-5-oxopentanoate. L-Glutamyl-tRNA(Glu) + NADPH + H+ <=> (S)-4-Amino-5-oxopentanoate + tRNA(Glu) + NADP+ (R04109, EC 1.2.1.70). Catalysed by glutamyl-tRNA reductase: CSPHI_01160.
- (S)-4-Amino-5-oxopentanoate <=> 5-Aminolevulinate. 5-Aminolevulinate <=> (S)-4-Amino-5-oxopentanoate (R02272, EC 5.4.3.8). Catalysed by glutamate-1-semialdehyde 2,1-aminomutase: CSPHI_01195.
- 5-Aminolevulinate <=> Porphobilinogen. 2 5-Aminolevulinate <=> Porphobilinogen + 2 H2O (R00036, EC 4.2.1.24). Catalysed by porphobilinogen synthase: CSPHI_01175.
- Porphobilinogen <=> Hydroxymethylbilane. 4 Porphobilinogen + H2O <=> Hydroxymethylbilane + 4 Ammonia (R00084, EC 2.5.1.61). Catalysed by hydroxymethylbilane synthase: CSPHI_01165.
- Hydroxymethylbilane <=> Uroporphyrinogen III. Hydroxymethylbilane <=> Uroporphyrinogen III + H2O (R03165, EC 4.2.1.75). Catalysed by uroporphyrinogen III methyltransferase / synthase: CSPHI_01170.
- Uroporphyrinogen III <=> Precorrin 2. 2 S-Adenosyl-L-methionine + Uroporphyrinogen III <=> 2 S-Adenosyl-L-homocysteine + Precorrin 2 (R03194, EC 2.1.1.107). Catalysed by uroporphyrin-III C-methyltransferase / precorrin-2 dehydrogenase / sirohydrochlorin ferrochelatase: CSPHI_05425; uroporphyrinogen III methyltransferase / synthase: CSPHI_01170.
- Precorrin 2 <=> Sirohydrochlorin. Precorrin 2 + NAD+ <=> Sirohydrochlorin + NADH + H+ (R03947, EC 1.3.1.76). Catalysed by uroporphyrin-III C-methyltransferase / precorrin-2 dehydrogenase / sirohydrochlorin ferrochelatase: CSPHI_05425.
- Isocitrate <=> Glyoxylate. Isocitrate <=> Succinate + Glyoxylate (R00479, EC 4.1.3.1). Catalysed by isocitrate/methylisocitrate lyase: CSPHI_00995.
- 3-Phospho-D-glycerate <=> 3-Phosphonooxypyruvate. 3-Phospho-D-glycerate + NAD+ <=> 3-Phosphonooxypyruvate + NADH + H+ (R01513, EC 1.1.1.95). Catalysed by D-3-phosphoglycerate dehydrogenase / 2-oxoglutarate reductase: CSPHI_04615.
- D-Fructose 6-phosphate <=> D-Fructose 1,6-bisphosphate. Diphosphate + D-Fructose 6-phosphate <=> Orthophosphate + D-Fructose 1,6-bisphosphate (R00764, EC 2.7.1.90). Catalysed by ATP-dependent phosphofructokinase / diphosphate-dependent phosphofructokinase: CSPHI_04530.
- D-Ribose 5-phosphate <=> 5-Phospho-alpha-D-ribose 1-diphosphate. ATP + D-Ribose 5-phosphate <=> AMP + 5-Phospho-alpha-D-ribose 1-diphosphate (R01049, EC 2.7.6.1). Catalysed by ribose-phosphate pyrophosphokinase: CSPHI_09120.
- L-Serine <=> O-Acetyl-L-serine. L-Serine + Acetyl-CoA <=> O-Acetyl-L-serine + CoA (R00586, EC 2.3.1.30). Catalysed by serine O-acetyltransferase: CSPHI_09955.
- Hydrogen sulfide + O-Acetyl-L-serine <=> Acetate + L-Cysteine. O-Acetyl-L-serine + Hydrogen sulfide <=> L-Cysteine + Acetate (R00897, EC 2.5.1.47). Catalysed by cysteine synthase: CSPHI_09950.
- L-Serine <=> 5,10-Methylenetetrahydromethanopterin. L-Serine + 5,6,7,8-Tetrahydromethanopterin <=> 5,10-Methylenetetrahydromethanopterin + Glycine + H2O (R09099, EC 2.1.2.1). Catalysed by glycine hydroxymethyltransferase: CSPHI_08980.
- 2-Phospho-D-glycerate <=> 3-Phospho-D-glycerate (R01518, EC 5.4.2.11). Catalysed by 2,3-bisphosphoglycerate-dependent phosphoglycerate mutase: gpmA (CSPHI_01100).
- alpha-D-Glucose 6-phosphate <=> beta-D-Fructose 6-phosphate (R02740, EC 5.3.1.9). Catalysed by glucose-6-phosphate isomerase: CSPHI_02480.
- 3-Fumarylpyruvate <=> Fumarate + Pyruvate. 3-Fumarylpyruvate + H2O <=> Fumarate + Pyruvate (R01085, EC 3.7.1.5). Catalysed by acylpyruvate hydrolase: CSPHI_08970.
- D-Gluconic acid <=> 6-Phospho-D-gluconate. ATP + D-Gluconic acid <=> ADP + 6-Phospho-D-gluconate (R01737, EC 2.7.1.12). Catalysed by gluconokinase: CSPHI_11720.
- L-Aspartate 4-semialdehyde <=> (2S,4S)-4-Hydroxy-2,3,4,5-tetrahydrodipicolinate. L-Aspartate 4-semialdehyde + Pyruvate <=> (2S,4S)-4-Hydroxy-2,3,4,5-tetrahydrodipicolinate + H2O (R10147, EC 4.3.3.7). Catalysed by 4-hydroxy-tetrahydrodipicolinate synthase: CSPHI_05550.
- 3-Hydroxypimeloyl-CoA <=> 3-Oxopimeloyl-CoA. 3-Hydroxypimeloyl-CoA + NAD+ <=> 3-Oxopimeloyl-CoA + NADH + H+ (R05305, EC 1.1.1.35). Catalysed by 3-hydroxyacyl-CoA dehydrogenase / enoyl-CoA hydratase / 3-hydroxybutyryl-CoA epimerase: CSPHI_11510.
- Allantoate <=> (S)-Ureidoglycolate + Urea. Allantoate + H2O <=> (S)-Ureidoglycolate + Urea (R02422, EC 3.5.3.4). Catalysed by allantoicase: CSPHI_03730.
- Urea <=> HCO3- + Ammonia. Urea + 2 H2O <=> HCO3- + 2 Ammonia (R13420, EC 3.5.1.5). Catalysed by urease subunit alpha: ureC (CSPHI_07365); urease subunit beta: CSPHI_07360; urease subunit gamma: CSPHI_07350.
- Ammonia <=> L-Glutamine. ATP + L-Glutamate + Ammonia <=> ADP + Orthophosphate + L-Glutamine (R00253, EC 6.3.1.2). Catalysed by glutamine synthetase: CSPHI_08100, CSPHI_08110, CSPHI_08120, CSPHI_08195.
- Acrylic acid <=> Acrylamide. Acrylic acid + Ammonia <=> Acrylamide + H2O (R05551, EC 3.5.1.4). Catalysed by amidase: CSPHI_08370, CSPHI_10795, CSPHI_11770.
- 3'-Phosphoadenylyl sulfate <=> Adenylyl sulfate. 3'-Phosphoadenylyl sulfate + H2O <=> Adenylyl sulfate + Orthophosphate (R00508, EC 3.1.3.7). Catalysed by 3'(2'), 5'-bisphosphate nucleotidase: CSPHI_02460; bifunctional oligoribonuclease and PAP phosphatase NrnA: CSPHI_05470.
- Thiosulfate <=> Sulfite. Thiosulfate + Cyanide ion <=> Sulfite + Thiocyanate (R01931, EC 2.8.1.1). Catalysed by thiosulfate/3-mercaptopyruvate sulfurtransferase: CSPHI_09650, CSPHI_11270.
- UDP-glucose <=> UDP-glucuronate. UDP-glucose + H2O + 2 NAD+ <=> UDP-glucuronate + 2 NADH + 2 H+ (R00286, EC 1.1.1.22). Catalysed by UDPglucose 6-dehydrogenase: CSPHI_11405.
- O-Phospho-L-serine <=> L-Serine. O-Phospho-L-serine + H2O <=> L-Serine + Orthophosphate (R00582, EC 3.1.3.3). Catalysed by phosphoserine phosphatase: CSPHI_02935.
- D-Fructose 1-phosphate <=> Glycerone phosphate. D-Fructose 1-phosphate <=> Glycerone phosphate + D-Glyceraldehyde (R02568, EC 4.1.2.13). Catalysed by fructose-bisphosphate aldolase, class II: CSPHI_11235.
- alpha-D-Glucose <=> beta-D-Glucose (R01602, EC 5.1.3.3). Catalysed by aldose 1-epimerase: CSPHI_05510.
- beta-D-Glucose <=> beta-D-Glucose 6-phosphate. ATP + beta-D-Glucose <=> ADP + beta-D-Glucose 6-phosphate (R01600, EC 2.7.1.2). Catalysed by glucokinase: CSPHI_07955.
- beta-D-Glucose <=> beta-D-Glucose 6-phosphate. Polyphosphate + beta-D-Glucose <=> Polyphosphate + beta-D-Glucose 6-phosphate (R02187, EC 2.7.1.63). Catalysed by polyphosphate glucokinase: CSPHI_05870.
- alpha-D-Glucose <=> alpha-D-Glucose 6-phosphate. ATP + alpha-D-Glucose <=> ADP + alpha-D-Glucose 6-phosphate (R01786, EC 2.7.1.2). Catalysed by glucokinase: CSPHI_07955.
- alpha-D-Glucose <=> alpha-D-Glucose 6-phosphate. Polyphosphate + alpha-D-Glucose <=> Polyphosphate + alpha-D-Glucose 6-phosphate (R02189, EC 2.7.1.63). Catalysed by polyphosphate glucokinase: CSPHI_05870.
- D-Glucose 1-phosphate <=> alpha-D-Glucose 6-phosphate (R00959, EC 5.4.2.2). Catalysed by phosphoglucomutase: CSPHI_02860.
- Benzoyl phosphate <=> Benzoate. Benzoyl phosphate + H2O <=> Benzoate + Orthophosphate (R01421, EC 3.6.1.7). Catalysed by acylphosphatase: CSPHI_05160.
- L-Homoserine <=> O-Phospho-L-homoserine. ATP + L-Homoserine <=> ADP + O-Phospho-L-homoserine (R01771, EC 2.7.1.39). Catalysed by homoserine kinase: CSPHI_04310.
- O-Phospho-L-homoserine <=> L-Threonine. O-Phospho-L-homoserine + H2O <=> L-Threonine + Orthophosphate (R01466, EC 4.2.3.1). Catalysed by threonine synthase: CSPHI_08150.
- L-Homoserine <=> L-Aspartate 4-semialdehyde. L-Homoserine + NAD+ <=> L-Aspartate 4-semialdehyde + NADH + H+ (R01773, EC 1.1.1.3). Catalysed by homoserine dehydrogenase: CSPHI_04305.
- L-Homoserine <=> L-Aspartate 4-semialdehyde. L-Homoserine + NADP+ <=> L-Aspartate 4-semialdehyde + NADPH + H+ (R01775, EC 1.1.1.3). Catalysed by homoserine dehydrogenase: CSPHI_04305.
- L-Homoserine <=> O-Succinyl-L-homoserine. Succinyl-CoA + L-Homoserine <=> CoA + O-Succinyl-L-homoserine (R01777, EC 2.3.1.46). Catalysed by homoserine O-acetyltransferase/O-succinyltransferase: CSPHI_02320.
- (S)-Lactate <=> Pyruvate. (S)-Lactate + NAD+ <=> Pyruvate + NADH + H+ (R00703, EC 1.1.1.27). Catalysed by L-lactate dehydrogenase: ldh (CSPHI_11815).
- N-Succinyl-LL-2,6-diaminoheptanedioate <=> LL-2,6-Diaminoheptanedioate. N-Succinyl-LL-2,6-diaminoheptanedioate + H2O <=> Succinate + LL-2,6-Diaminoheptanedioate (R02734, EC 3.5.1.18). Catalysed by succinyl-diaminopimelate desuccinylase: CSPHI_03940.
- LL-2,6-Diaminoheptanedioate <=> meso-2,6-Diaminoheptanedioate (R02735, EC 5.1.1.7). Catalysed by diaminopimelate epimerase: CSPHI_05655.
- meso-2,6-Diaminoheptanedioate <=> L-Lysine. meso-2,6-Diaminoheptanedioate <=> L-Lysine + CO2 (R00451, EC 4.1.1.20). Catalysed by diaminopimelate decarboxylase: CSPHI_04300.
- D-Fructose <=> D-Fructose 1-phosphate. Protein N(pi)-phospho-L-histidine + D-Fructose <=> Protein histidine + D-Fructose 1-phosphate (R03232, EC 2.7.1.202). Catalysed by fructose PTS system EIIBC or EIIC component: CSPHI_05695.
- D-Allose 6-phosphate <=> D-Allulose 6-phosphate (R09030, EC 5.3.1.6). Catalysed by ribose 5-phosphate isomerase B: CSPHI_03200.
- (2E)-5-Methylhexa-2,4-dienoyl-CoA <=> 3-Hydroxy-5-methylhex-4-enoyl-CoA. (2E)-5-Methylhexa-2,4-dienoyl-CoA + H2O <=> 3-Hydroxy-5-methylhex-4-enoyl-CoA (R08093, EC 4.2.1.17). Catalysed by enoyl-CoA hydratase: CSPHI_09915; 3-hydroxyacyl-CoA dehydrogenase / enoyl-CoA hydratase / 3-hydroxybutyryl-CoA epimerase: CSPHI_11510.
- 3-Hydroxy-5-methylhex-4-enoyl-CoA <=> 5-Methyl-3-oxo-4-hexenoyl-CoA. 3-Hydroxy-5-methylhex-4-enoyl-CoA + NAD+ <=> 5-Methyl-3-oxo-4-hexenoyl-CoA + NADH + H+ (R08094, EC 1.1.1.35). Catalysed by 3-hydroxyacyl-CoA dehydrogenase / enoyl-CoA hydratase / 3-hydroxybutyryl-CoA epimerase: CSPHI_11510.
- O-Phospho-L-serine <=> 3-Phosphonooxypyruvate. O-Phospho-L-serine + 2-Oxoglutarate <=> 3-Phosphonooxypyruvate + L-Glutamate (R04173, EC 2.6.1.52). Catalysed by phosphoserine aminotransferase: CSPHI_09805.
- 2,3,4,5-Tetrahydrodipicolinate <=> (2S,4S)-4-Hydroxy-2,3,4,5-tetrahydrodipicolinate. 2,3,4,5-Tetrahydrodipicolinate + NAD+ + H2O <=> (2S,4S)-4-Hydroxy-2,3,4,5-tetrahydrodipicolinate + NADH + H+ (R04198, EC 1.17.1.8). Catalysed by 4-hydroxy-tetrahydrodipicolinate reductase: CSPHI_05540.
- 2,3,4,5-Tetrahydrodipicolinate <=> (2S,4S)-4-Hydroxy-2,3,4,5-tetrahydrodipicolinate. 2,3,4,5-Tetrahydrodipicolinate + NADP+ + H2O <=> (2S,4S)-4-Hydroxy-2,3,4,5-tetrahydrodipicolinate + NADPH + H+ (R04199, EC 1.17.1.8). Catalysed by 4-hydroxy-tetrahydrodipicolinate reductase: CSPHI_05540.
- 2,3,4,5-Tetrahydrodipicolinate <=> N-Succinyl-2-L-amino-6-oxoheptanedioate. Succinyl-CoA + 2,3,4,5-Tetrahydrodipicolinate + H2O <=> CoA + N-Succinyl-2-L-amino-6-oxoheptanedioate (R04365, EC 2.3.1.117). Catalysed by 2,3,4,5-tetrahydropyridine-2,6-dicarboxylate N-succinyltransferase: CSPHI_03920.
- N-Succinyl-LL-2,6-diaminoheptanedioate <=> N-Succinyl-2-L-amino-6-oxoheptanedioate. N-Succinyl-LL-2,6-diaminoheptanedioate + 2-Oxoglutarate <=> N-Succinyl-2-L-amino-6-oxoheptanedioate + L-Glutamate (R04475, EC 2.6.1.17). Catalysed by acetylornithine/N-succinyldiaminopimelate aminotransferase: argD (CSPHI_07160); N-succinyldiaminopimelate aminotransferase: CSPHI_09880.
- 2-Phenylacetamide <=> Phenylacetic acid. 2-Phenylacetamide + H2O <=> Phenylacetic acid + Ammonia (R02540, EC 3.5.1.4). Catalysed by amidase: CSPHI_08370, CSPHI_10795, CSPHI_11770.
- Benzamide <=> Benzoate. Benzamide + H2O <=> Benzoate + Ammonia (R05590, EC 3.5.1.4). Catalysed by amidase: CSPHI_08370, CSPHI_10795, CSPHI_11770.
- Trinitrotoluene <=> 4-Hydroxylamino-2,6-dinitrotoluene. Trinitrotoluene + 2 NADPH + 2 H+ <=> 4-Hydroxylamino-2,6-dinitrotoluene + 2 NADP+ + H2O (R08014, EC 1.-.-.-). Catalysed by N-ethylmaleimide reductase: CSPHI_07445.
- 2,4-Diamino-6-nitrotoluene <=> 2,4-Diamino-6-hydroxylaminotoluene (R08034, EC 1.12.99.6). Catalysed by hydrogenase large subunit: CSPHI_10240.
- Trinitrotoluene <=> 4-Hydroxylamino-2,6-dinitrotoluene. Trinitrotoluene + 2 NADH + 2 H+ <=> 4-Hydroxylamino-2,6-dinitrotoluene + 2 NAD+ + H2O (R08017, EC 1.-.-.-). Catalysed by N-ethylmaleimide reductase: CSPHI_07445.
- Trinitrotoluene <=> 2-Hydroxylamino-4,6-dinitrotoluene. Trinitrotoluene + 2 NADH + 2 H+ <=> 2-Hydroxylamino-4,6-dinitrotoluene + 2 NAD+ + H2O (R08042, EC 1.-.-.-). Catalysed by N-ethylmaleimide reductase: CSPHI_07445.

Other genes on the map:
- CSPHI_09170: 2-octaprenyl-3-methyl-6-methoxy-1,4-benzoquinol hydroxylase [K01796; EC 5.1.99.4]

This pathway is Microbial metabolism in diverse environments - Corynebacterium sphenisci.
KEGG pathway csph01120
Class: Pathway map

Modules complete in this genome:
- Pentose phosphate pathway (Pentose phosphate cycle) (M00004)
- Pentose phosphate pathway, oxidative phase, glucose-6P => ribulose-5P (M00006)
- Pentose phosphate pathway, non-oxidative phase, fructose-6P => ribose-5P (M00007)
- Phosphate acetyltransferase-acetate kinase pathway, acetyl-CoA => acetate (M00579)
- CAM (Crassulacean acid metabolism), dark (M00168)

Related pathways:
- Glycolysis / Gluconeogenesis; Citrate cycle (TCA cycle); Pentose phosphate pathway; Fructose and mannose metabolism; Purine metabolism; Glycine, serine and threonine metabolism; Lysine biosynthesis; Lysine degradation; Tyrosine metabolism; Phenylalanine metabolism; Benzoate degradation; Inositol phosphate metabolism; Pyruvate metabolism; Aminobenzoate degradation; Glyoxylate and dicarboxylate metabolism; Nitrotoluene degradation; Styrene degradation; Methane metabolism; Carbon fixation by Calvin cycle; Other carbon fixation pathways; Vitamin B6 metabolism; Nicotinate and nicotinamide metabolism; Pinene, camphor and geraniol degradation; Nitrogen metabolism; Sulfur metabolism; Caprolactam degradation; Steroid degradation
